A KEGG organism pathway
Organism: Candidatus Micrarchaeum sp. A_DKE (Prokaryotes > Archaea > Microcaldota > Micrarchaeum)
Derived from the reference map by orthology, which does not show that the pathway is active here.
Only part of this genome's gene assignments is listed here. (part 1 of 2)

## Reaction sequence 1
(1) Oxaloacetate + Acetyl-CoA <=> Citrate. Citrate + CoA <=> Acetyl-CoA + H2O + Oxaloacetate (R00351, EC 2.3.3.1). Catalysed by citrate synthase: gltA_2 (Micr_00026).
(2) Citrate <=> Isocitrate. Citrate <=> cis-Aconitate + H2O (R01325, EC 4.2.1.3). Catalysed by aconitate hydratase: hacA_3 (Micr_00025). Then: Isocitrate <=> cis-Aconitate + H2O (R01900, EC 4.2.1.3). Catalysed by aconitate hydratase: hacA_3. Alternatively: Citrate <=> Isocitrate (R01324, EC 4.2.1.3). Catalysed by aconitate hydratase: hacA_3.
(3) Isocitrate <=> 2-Oxoglutarate. Isocitrate + NADP+ <=> Oxalosuccinate + NADPH + H+ (R01899, EC 1.1.1.42). Catalysed by isocitrate dehydrogenase: icd_2 (Micr_00902). Then: Oxalosuccinate <=> 2-Oxoglutarate + CO2 (R00268, EC 1.1.1.42). Catalysed by isocitrate dehydrogenase: icd_2. Alternatively: Isocitrate + NADP+ <=> 2-Oxoglutarate + CO2 + NADPH + H+ (R00267, EC 1.1.1.42). Catalysed by isocitrate dehydrogenase: icd_2.

## Reaction sequence 2
(1) UMP <=> UDP. ATP + UMP <=> ADP + UDP (R00158, EC 2.7.4.22). Catalysed by uridylate kinase: pyrH_2 (Micr_00994).
(2) UDP <=> UTP. ATP + UDP <=> ADP + UTP (R00156, EC 2.7.4.6). Catalysed by nucleoside-diphosphate kinase: ndk_2 (Micr_00759).
(3) UTP <=> CTP. ATP + UTP + Ammonia <=> ADP + Orthophosphate + CTP (R00571, EC 6.3.4.2). Catalysed by CTP synthase: pyrG_2 (Micr_01029). Alternatively: ATP + UTP + L-Glutamine + H2O <=> ADP + Orthophosphate + CTP + L-Glutamate (R00573, EC 6.3.4.2). Catalysed by CTP synthase: pyrG_2.
(4) CTP <=> CDP. ATP + CDP <=> ADP + CTP (R00570, EC 2.7.4.6). Catalysed by nucleoside-diphosphate kinase: ndk_2.

## Reaction sequence 3
(1) Dimethylallyl diphosphate + Isopentenyl diphosphate <=> Geranyl diphosphate. Dimethylallyl diphosphate + Isopentenyl diphosphate <=> Diphosphate + Geranyl diphosphate (R01658, EC 2.5.1.1). Catalysed by geranylgeranyl diphosphate synthase, type I: gds_4 (Micr_00139); geranylgeranyl diphosphate synthase, type II: gds_3 (Micr_00118).
(2) Geranyl diphosphate + Isopentenyl diphosphate <=> trans,trans-Farnesyl diphosphate. Geranyl diphosphate + Isopentenyl diphosphate <=> Diphosphate + trans,trans-Farnesyl diphosphate (R02003, EC 2.5.1.10). Catalysed by geranylgeranyl diphosphate synthase, type I: gds_4; geranylgeranyl diphosphate synthase, type II: gds_3.
(3) trans,trans-Farnesyl diphosphate + Isopentenyl diphosphate <=> Geranylgeranyl diphosphate. trans,trans-Farnesyl diphosphate + Isopentenyl diphosphate <=> Diphosphate + Geranylgeranyl diphosphate (R02061, EC 2.5.1.29). Catalysed by geranylgeranyl diphosphate synthase, type I: gds_4; geranylgeranyl diphosphate synthase, type II: gds_3.

## Reaction sequence 4
(1) Pyruvate + Thiamin diphosphate => 2-(alpha-Hydroxyethyl)thiamine diphosphate. Pyruvate + Thiamin diphosphate <=> 2-(alpha-Hydroxyethyl)thiamine diphosphate + CO2 (R00014, EC 1.2.4.1). Catalysed by pyruvate dehydrogenase E1 component subunit alpha: Micr_00700; pyruvate dehydrogenase E1 component subunit beta: Micr_00701.
(2) 2-(alpha-Hydroxyethyl)thiamine diphosphate + Enzyme N6-(lipoyl)lysine <=> [Dihydrolipoyllysine-residue acetyltransferase] S-acetyldihydrolipoyllysine + Thiamin diphosphate (R03270, EC 1.2.4.1). Catalysed by pyruvate dehydrogenase E1 component subunit alpha: Micr_00700; pyruvate dehydrogenase E1 component subunit beta: Micr_00701.
(3) [Dihydrolipoyllysine-residue acetyltransferase] S-acetyldihydrolipoyllysine => Acetyl-CoA + Enzyme N6-(dihydrolipoyl)lysine. Acetyl-CoA + Enzyme N6-(dihydrolipoyl)lysine <=> CoA + [Dihydrolipoyllysine-residue acetyltransferase] S-acetyldihydrolipoyllysine (R02569, EC 2.3.1.12). Catalysed by pyruvate dehydrogenase E2 component (dihydrolipoyllysine-residue acetyltransferase): Micr_00702.
  Alternative to steps 1-3: Pyruvate <=> Acetyl-CoA. Pyruvate + CoA + NAD+ <=> Acetyl-CoA + CO2 + NADH + H+ (R00209, EC 1.2.1.104). Catalysed by pyruvate dehydrogenase E1 component subunit alpha: Micr_00700; pyruvate dehydrogenase E1 component subunit beta: Micr_00701; dihydrolipoyl dehydrogenase: lpdA_4 (Micr_00703); pyruvate dehydrogenase E2 component (dihydrolipoyllysine-residue acetyltransferase): Micr_00702. Alternatively: 2 Reduced ferredoxin + Acetyl-CoA + CO2 + 2 H+ <=> 2 Oxidized ferredoxin + Pyruvate + CoA (R01196, EC 1.2.7.11). Catalysed by 2-oxoglutarate/2-oxoacid ferredoxin oxidoreductase subunit alpha: korA_3 (Micr_00474); 2-oxoglutarate/2-oxoacid ferredoxin oxidoreductase subunit beta: korB_3 (Micr_00473).
(4) Enzyme N6-(dihydrolipoyl)lysine <=> Enzyme N6-(lipoyl)lysine. Enzyme N6-(dihydrolipoyl)lysine + NAD+ <=> Enzyme N6-(lipoyl)lysine + NADH + H+ (R07618, EC 1.8.1.4). Catalysed by dihydrolipoyl dehydrogenase: lpdA_4.

## Reaction sequence 5
(1) L-Proline <=> (S)-1-Pyrroline-5-carboxylate. L-Proline + Quinone <=> (S)-1-Pyrroline-5-carboxylate + Hydroquinone (R01253, EC 1.5.5.2). Catalysed by proline dehydrogenase: Micr_00019, Micr_00715.
(2) (S)-1-Pyrroline-5-carboxylate <=> L-Glutamate 5-semialdehyde. L-Glutamate 5-semialdehyde <=> (S)-1-Pyrroline-5-carboxylate + H2O (R03314). Non-enzymatic.
(3) L-Glutamate 5-semialdehyde <=> L-Glutamate. L-Glutamate 5-semialdehyde + NADP+ + H2O <=> L-Glutamate + NADPH + H+ (R13148, EC 1.2.1.88). Catalysed by 1-pyrroline-5-carboxylate dehydrogenase: Micr_00007.

## Reaction sequence 6 (genes listed for only part of it)
(1) Acetyl-CoA + Oxaloacetate <=> Citrate. Reaction R00351 (gltA_2), as in step 1 of reaction sequence 1.
(2) Citrate <=> Isocitrate. Reaction R01325 (hacA_3), as in step 2 of reaction sequence 1. Then: Reaction R01900 (hacA_3), as in step 2 of reaction sequence 1. Alternatively: Reaction R01324 (hacA_3), as in step 2 of reaction sequence 1.
(3) Isocitrate <=> 2-Oxoglutarate. Reaction R01899 (icd_2), as in step 3 of reaction sequence 1. Then: Reaction R00268 (icd_2), as in step 3 of reaction sequence 1. Alternatively: Reaction R00267 (icd_2), as in step 3 of reaction sequence 1.
(4) 2-Oxoglutarate + Enzyme N6-(lipoyl)lysine => [Dihydrolipoyllysine-residue succinyltransferase] S-succinyldihydrolipoyllysine. Reaction R00621 then R03316 or R01700.
(5) [Dihydrolipoyllysine-residue succinyltransferase] S-succinyldihydrolipoyllysine => Succinyl-CoA + Enzyme N6-(dihydrolipoyl)lysine. Reaction R02570.
(6) Enzyme N6-(dihydrolipoyl)lysine <=> Enzyme N6-(lipoyl)lysine. Reaction R07618 (lpdA_4), as in step 4 of reaction sequence 4.
  Alternative to steps 4-5: 2-Oxoglutarate <=> Succinyl-CoA. 2 Reduced ferredoxin + Succinyl-CoA + CO2 + 2 H+ <=> 2 Oxidized ferredoxin + 2-Oxoglutarate + CoA (R01197, EC 1.2.7.11, 1.2.7.3). Catalysed by 2-oxoglutarate/2-oxoacid ferredoxin oxidoreductase subunit alpha: korA_3; 2-oxoglutarate/2-oxoacid ferredoxin oxidoreductase subunit beta: korB_3.
(7) Succinyl-CoA <=> Succinate. Reaction R00405 or R00432 or R00727 or R10343.
(8) Succinate <=> Fumarate. Quinone + Succinate <=> Hydroquinone + Fumarate (R02164, EC 1.3.5.1). Catalysed by succinate dehydrogenase flavoprotein subunit: nadB_3 (Micr_00326); succinate dehydrogenase iron-sulfur subunit: Micr_00327.
(9) Fumarate <=> (S)-Malate. (S)-Malate <=> Fumarate + H2O (R01082, EC 4.2.1.2). Catalysed by fumarate hydratase, class II: fumC_2 (Micr_00325).
(10) (S)-Malate <=> Oxaloacetate. (S)-Malate + Quinone <=> Oxaloacetate + Hydroquinone (R00361, EC 1.1.5.4). Catalysed by malate dehydrogenase (quinone): Micr_00024.

## Reaction sequence 7
(1) ADP <=> dADP. dADP + Thioredoxin disulfide + H2O <=> Thioredoxin + ADP (R02017, EC 1.17.4.1). Catalysed by ribonucleoside-diphosphate reductase alpha chain: Micr_00623.
(2) dADP <=> dATP. ATP + dADP <=> ADP + dATP (R01137, EC 2.7.4.6). Catalysed by nucleoside-diphosphate kinase: ndk_2.
(3) New starting compound: GDP <=> dGDP. dGDP + Thioredoxin disulfide + H2O <=> GDP + Thioredoxin (R02019, EC 1.17.4.1). Catalysed by ribonucleoside-diphosphate reductase alpha chain: Micr_00623.
(4) dGDP <=> dGTP. ATP + dGDP <=> ADP + dGTP (R01857, EC 2.7.4.6). Catalysed by nucleoside-diphosphate kinase: ndk_2.
(5) New starting compound: CDP <=> dCDP. dCDP + Thioredoxin disulfide + H2O <=> Thioredoxin + CDP (R02024, EC 1.17.4.1). Catalysed by ribonucleoside-diphosphate reductase alpha chain: Micr_00623.
(6) dCDP <=> dCTP. ATP + dCDP <=> ADP + dCTP (R02326, EC 2.7.4.6). Catalysed by nucleoside-diphosphate kinase: ndk_2.
(7) New starting compound: UDP <=> dUDP. dUDP + Thioredoxin disulfide + H2O <=> Thioredoxin + UDP (R02018, EC 1.17.4.1). Catalysed by ribonucleoside-diphosphate reductase alpha chain: Micr_00623.
(8) dUDP <=> dUTP. ATP + dUDP <=> ADP + dUTP (R02331, EC 2.7.4.6). Catalysed by nucleoside-diphosphate kinase: ndk_2.

## Reaction sequence 8 (genes listed for only part of it)
(1) Acetyl-CoA <=> Acetoacetyl-CoA. 2 Acetyl-CoA <=> CoA + Acetoacetyl-CoA (R00238, EC 2.3.1.9). Catalysed by acetyl-CoA C-acetyltransferase: Micr_00345.
(2) Acetoacetyl-CoA + Acetyl-CoA <=> (S)-3-Hydroxy-3-methylglutaryl-CoA. (S)-3-Hydroxy-3-methylglutaryl-CoA + CoA <=> Acetyl-CoA + H2O + Acetoacetyl-CoA (R01978, EC 2.3.3.10). Catalysed by hydroxymethylglutaryl-CoA synthase: Micr_00816.
(3) (S)-3-Hydroxy-3-methylglutaryl-CoA => (R)-Mevalonate. Reaction R02082 or R02081.
(4) (R)-Mevalonate <=> (R)-5-Phosphomevalonate. Reaction R02245.
(5) (R)-5-Phosphomevalonate <=> trans-Anhydromevalonate 5-phosphate. Reaction R12894.
(6) trans-Anhydromevalonate 5-phosphate <=> Isopentenyl phosphate. Reaction R12895.
(7) From the product of step 3: (R)-Mevalonate <=> (R)-Mevalonate 3-phosphate. (R)-Mevalonate + ATP <=> (R)-Mevalonate 3-phosphate + ADP (R10779, EC 2.7.1.185). Catalysed by mevalonate-3-kinase: Micr_00572.
(8) (R)-Mevalonate 3-phosphate <=> (R)-Mevalonate 3,5-bisphosphate. (R)-Mevalonate 3-phosphate + ATP <=> (R)-Mevalonate 3,5-bisphosphate + ADP (R10780, EC 2.7.1.186). Catalysed by mevalonate-3-phosphate-5-kinase: pgk2_2 (Micr_00573).
(9) (R)-Mevalonate 3,5-bisphosphate <=> Isopentenyl phosphate. (R)-Mevalonate 3,5-bisphosphate <=> Isopentenyl phosphate + CO2 + Orthophosphate (R10781, EC 4.1.1.110). Catalysed by bisphosphomevalonate decarboxylase: Micr_00574.
(10) Isopentenyl phosphate <=> Isopentenyl diphosphate. ATP + Isopentenyl phosphate <=> ADP + Isopentenyl diphosphate (R10093, EC 2.7.4.26). Catalysed by isopentenyl phosphate kinase: Micr_00463.
(11) Isopentenyl diphosphate <=> Dimethylallyl diphosphate (R01123, EC 5.3.3.2). Catalysed by isopentenyl-diphosphate Delta-isomerase: fni_2 (Micr_00968).

## Reaction sequence 9 (genes listed for only part of it)
(1) L-Glutamate <=> L-Glutamyl-tRNA(Glu). tRNA(Glu) + L-Glutamate + ATP <=> L-Glutamyl-tRNA(Glu) + Diphosphate + AMP (R05578, EC 6.1.1.17). Catalysed by glutamyl-tRNA synthetase: gltX_2 (Micr_00948).
(2) L-Glutamyl-tRNA(Glu) <=> (S)-4-Amino-5-oxopentanoate. Reaction R04109.
(3) (S)-4-Amino-5-oxopentanoate <=> 5-Aminolevulinate. Reaction R02272.
(4) 5-Aminolevulinate <=> Porphobilinogen. Reaction R00036.
(5) Porphobilinogen <=> Hydroxymethylbilane. 4 Porphobilinogen + H2O <=> Hydroxymethylbilane + 4 Ammonia (R00084, EC 2.5.1.61). Catalysed by hydroxymethylbilane synthase: Micr_00560.
(6) Hydroxymethylbilane <=> Uroporphyrinogen III. Hydroxymethylbilane <=> Uroporphyrinogen III + H2O (R03165, EC 4.2.1.75). Catalysed by uroporphyrinogen-III synthase: Micr_00559.
(7) Uroporphyrinogen III <=> Coproporphyrinogen III. Uroporphyrinogen III <=> Coproporphyrinogen III + 4 CO2 (R03197, EC 4.1.1.37). Catalysed by uroporphyrinogen decarboxylase: mtbA (Micr_00558).
(8) Coproporphyrinogen III <=> Protoporphyrinogen IX. Reaction R03220 or R06895.
(9) Protoporphyrinogen IX <=> Protoporphyrin. Reaction R03222 or R09489 or R12605.
(10) Protoporphyrin <=> Heme. Protoporphyrin + Fe2+ <=> Heme + 2 H+ (R00310, EC 4.98.1.1). Catalysed by protoporphyrin/coproporphyrin ferrochelatase: Micr_00557.

## Reaction sequence 10 (genes listed for only part of it)
(1) Oxaloacetate + Propanoyl-CoA <=> 2-Methylcitrate. Reaction R00931.
(2) 2-Methylcitrate <=> 2-Methyl-trans-aconitate. Reaction R11263.
(3) 2-Methyl-trans-aconitate <=> (Z)-But-2-ene-1,2,3-tricarboxylate. Reaction R11264.
(4) (Z)-But-2-ene-1,2,3-tricarboxylate <=> (2S,3R)-3-Hydroxybutane-1,2,3-tricarboxylate. (2S,3R)-3-Hydroxybutane-1,2,3-tricarboxylate <=> (Z)-But-2-ene-1,2,3-tricarboxylate + H2O (R04425, EC 4.2.1.99). Catalysed by aconitate hydratase A / 2-methylisocitrate dehydratase: hacA_3.
(5) (2S,3R)-3-Hydroxybutane-1,2,3-tricarboxylate <=> Succinate. (2S,3R)-3-Hydroxybutane-1,2,3-tricarboxylate <=> Pyruvate + Succinate (R00409, EC 4.1.3.30). Catalysed by methylisocitrate lyase: Micr_00307.
(6) Succinate <=> Fumarate. Reaction R02164 (nadB_3, Micr_00327), as in step 8 of reaction sequence 6.
(7) Fumarate <=> (S)-Malate. Reaction R01082 (fumC_2), as in step 9 of reaction sequence 6.
(8) (S)-Malate <=> Oxaloacetate. Reaction R00361 (Micr_00024), as in step 10 of reaction sequence 6.

## Reaction sequence 11
(1) Chorismate <=> Prephenate (R01715, EC 5.4.99.5). Catalysed by chorismate mutase / prephenate dehydrogenase: Micr_00117.
(2) Prephenate <=> 3-(4-Hydroxyphenyl)pyruvate. Prephenate + NAD+ <=> 3-(4-Hydroxyphenyl)pyruvate + CO2 + NADH + H+ (R01728, EC 1.3.1.12). Catalysed by chorismate mutase / prephenate dehydrogenase: Micr_00117.
(3) 3-(4-Hydroxyphenyl)pyruvate <=> L-Tyrosine. L-Tyrosine + 2-Oxoglutarate <=> 3-(4-Hydroxyphenyl)pyruvate + L-Glutamate (R00734, EC 2.6.1.9). Catalysed by histidinol-phosphate aminotransferase: Micr_00537.

## Reaction sequence 12 (genes listed for only part of it)
(1) IMP <=> N6-(1,2-Dicarboxyethyl)-AMP. Reaction R01135.
(2) N6-(1,2-Dicarboxyethyl)-AMP <=> AMP. Reaction R01083.
(3) AMP <=> ADP. ATP + AMP <=> 2 ADP (R00127, EC 2.7.4.3). Catalysed by adenylate kinase: adkA_2 (Micr_00059), Micr_00601; adenylate kinase: Micr_00684.
(4) ADP <=> ATP. ATP + NDP <=> ADP + Nucleoside triphosphate (R00331, EC 2.7.4.6). Catalysed by nucleoside-diphosphate kinase: ndk_2.

## Reaction sequence 13 (genes listed for only part of it)
(1) L-Arginine <=> Agmatine. Reaction R00566.
(2) Agmatine <=> Putrescine. Agmatine + H2O <=> Putrescine + Urea (R01157, EC 3.5.3.11). Catalysed by agmatinase: Micr_00320.
(3) New starting compound: S-Adenosyl-L-methionine <=> S-Adenosylmethioninamine. S-Adenosyl-L-methionine + H+ <=> S-Adenosylmethioninamine + CO2 (R00178, EC 4.1.1.50). Catalysed by S-adenosylmethionine decarboxylase: Micr_00820.
(4) S-Adenosylmethioninamine + Putrescine <=> Spermidine. Reaction R01920.

## Further reactions
  3-Oxohexanoyl-CoA <=> Butanoyl-CoA + Acetyl-CoA. Acetyl-CoA + Butanoyl-CoA <=> CoA + 3-Oxohexanoyl-CoA (R01177, EC 2.3.1.9). Catalysed by acetyl-CoA C-acetyltransferase: Micr_00345.
  Crotonoyl-CoA <=> (S)-3-Hydroxybutanoyl-CoA. (S)-3-Hydroxybutanoyl-CoA <=> Crotonoyl-CoA + H2O (R03026, EC 4.2.1.150). Catalysed by short-chain-enoyl-CoA hydratase: Micr_00344.
  Dolichyl phosphate <=> N-Acetyl-D-glucosaminyldiphosphodolichol. UDP-N-acetyl-alpha-D-glucosamine + Dolichyl phosphate <=> UMP + N-Acetyl-D-glucosaminyldiphosphodolichol (R05969, EC 2.7.8.15). Catalysed by UDP-N-acetylglucosamine--dolichyl-phosphate N-acetylglucosaminephosphotransferase: Micr_00386.
  Pyruvate <=> Phosphoenolpyruvate. ATP + Pyruvate + H2O <=> AMP + Phosphoenolpyruvate + Orthophosphate (R00199, EC 2.7.9.2). Catalysed by pyruvate, water dikinase: ppsA_2 (Micr_00805).
  2-Oxoglutarate <=> L-Glutamate. L-Glutamate + NADP+ + H2O <=> 2-Oxoglutarate + Ammonia + NADPH + H+ (R00248, EC 1.4.1.3). Catalysed by glutamate dehydrogenase (NAD(P)+): gdhA_2 (Micr_00896).
  L-Methionine <=> S-Adenosyl-L-methionine. Orthophosphate + Diphosphate + S-Adenosyl-L-methionine <=> ATP + L-Methionine + H2O (R00177, EC 2.5.1.6). Catalysed by S-adenosylmethionine synthetase: mat_2 (Micr_00755).
  5'-Methylthioadenosine <=> S-Methyl-5-thio-D-ribose 1-phosphate. 5'-Methylthioadenosine + Orthophosphate <=> Adenine + S-Methyl-5-thio-D-ribose 1-phosphate (R01402, EC 2.4.2.28). Catalysed by 5'-methylthioadenosine phosphorylase: mtnP_2 (Micr_00895).
  (R)-2,3-Dihydroxy-3-methylbutanoate <=> 3-Methyl-2-oxobutanoic acid. (R)-2,3-Dihydroxy-3-methylbutanoate <=> 3-Methyl-2-oxobutanoic acid + H2O (R04441, EC 4.2.1.9). Catalysed by dihydroxy-acid dehydratase: Micr_00460.
  3-Methyl-2-oxobutanoic acid <=> L-Valine. L-Valine + 2-Oxoglutarate <=> 3-Methyl-2-oxobutanoic acid + L-Glutamate (R01214, EC 2.6.1.42). Catalysed by branched-chain amino acid aminotransferase: Micr_00209.
  (R)-2,3-Dihydroxy-3-methylpentanoate <=> (S)-3-Methyl-2-oxopentanoic acid. (R)-2,3-Dihydroxy-3-methylpentanoate <=> (S)-3-Methyl-2-oxopentanoic acid + H2O (R05070, EC 4.2.1.9). Catalysed by dihydroxy-acid dehydratase: Micr_00460.
  (S)-3-Methyl-2-oxopentanoic acid <=> L-Isoleucine. L-Isoleucine + 2-Oxoglutarate <=> (S)-3-Methyl-2-oxopentanoic acid + L-Glutamate (R02199, EC 2.6.1.42). Catalysed by branched-chain amino acid aminotransferase: Micr_00209.
  3-Phospho-D-glycerate <=> 2-Phospho-D-glycerate. 2-Phospho-D-glycerate <=> 3-Phospho-D-glycerate (R01518, EC 5.4.2.11). Catalysed by 2,3-bisphosphoglycerate-dependent phosphoglycerate mutase: Micr_00540.
  3-(Imidazol-4-yl)-2-oxopropyl phosphate <=> L-Histidinol phosphate. L-Histidinol phosphate + 2-Oxoglutarate <=> 3-(Imidazol-4-yl)-2-oxopropyl phosphate + L-Glutamate (R03243, EC 2.6.1.9). Catalysed by histidinol-phosphate aminotransferase: Micr_00537.
  2-Phosphoglycolate <=> Glycolate. 2-Phosphoglycolate + H2O <=> Glycolate + Orthophosphate (R01334, EC 3.1.3.18). Catalysed by phosphoglycolate phosphatase: Micr_00631.
  Glycine <=> Ammonia. Glycine + Tetrahydrofolate + NAD+ <=> 5,10-Methylenetetrahydrofolate + Ammonia + CO2 + NADH + H+ (R01221, EC 1.4.1.27). Catalysed by dihydrolipoyl dehydrogenase: lpdA_4.
  GTP <=> 2,5-Diamino-6-(5-phospho-D-ribosylamino)pyrimidin-4(3H)-one. GTP + 4 H2O <=> Formate + 2,5-Diamino-6-(5-phospho-D-ribosylamino)pyrimidin-4(3H)-one + 2 Orthophosphate (R00425, EC 3.5.4.25). Catalysed by 3,4-dihydroxy 2-butanone 4-phosphate synthase / GTP cyclohydrolase II: Micr_00472, Micr_00983.
  D-Ribulose 5-phosphate <=> L-3,4-Dihydroxybutan-2-one 4-phosphate. D-Ribulose 5-phosphate <=> L-3,4-Dihydroxybutan-2-one 4-phosphate + Formate (R07281, EC 4.1.99.12). Catalysed by 3,4-dihydroxy 2-butanone 4-phosphate synthase / GTP cyclohydrolase II: Micr_00472, Micr_00983.
  Adenylyl-[sulfur-carrier protein] <=> Thiocarboxy-[sulfur-carrier protein]. [Enzyme]-S-sulfanylcysteine + Adenylyl-[sulfur-carrier protein] + Reduced acceptor <=> AMP + Thiocarboxy-[sulfur-carrier protein] + [Enzyme]-cysteine + Acceptor (R07461, EC 2.8.1.4). Catalysed by tRNA uracil 4-sulfurtransferase: Micr_00369.

This pathway is Metabolic pathways - Candidatus Micrarchaeum sp. A_DKE.
KEGG pathway miy01100
Class: Pathway map
